A KEGG organism pathway
Organism: Burkholderia cenocepacia DWS 37E-2 (Prokaryotes > Bacteria > Betaproteobacteria > Burkholderia)
The steps and any description are KEGG's general ones. This genome's genes are matched to them by orthology.
Only part of this genome's gene assignments is listed here.

Interactions and regulation (reference wiring, genes placed by orthology)
* cheA/DM40_4117 [cheA] activates cheY/DM40_4121 [cheY]/DM40_958 [cheY] and DM40_964 [cheB]/DM40_5378 [cheBR] by phosphorylation.
* DM40_964 [cheB]/DM40_5378 [cheBR] activates and inhibits tar group (tar, DM40_1999 [mcp], DM40_2070 [mcp], DM40_3754 [mcp], DM40_4309 [mcp], DM40_436 [mcp], DM40_4369 [mcp], DM40_4790 [mcp], DM40_5491 [mcp], DM40_5797 [mcp], DM40_5805 [mcp], DM40_2246 [tsr], DM40_3687 [tsr], DM40_4638 [tsr], DM40_961 [tsr]) and DM40_3195 [aer]/DM40_3196 [aer] by demethylation.
* DM40_3195 [aer]/DM40_3196 [aer] activates the complex of DM40_960 [cheW] + cheA/DM40_4117 [cheA].
* tar group activates the complex of DM40_960 [cheW] + cheA/DM40_4117 [cheA].
* cheY/DM40_4121 [cheY]/DM40_958 [cheY] acts indirectly on the complex of fliN + fliM + fliG.
* cheY/DM40_4121 [cheY]/DM40_958 [cheY] dissociates from DM40_3402 [cheC].
* DM40_3402 [cheC] binds DM40_963 [cheD].
* DM40_963 [cheD] activates tar group and DM40_3195 [aer]/DM40_3196 [aer].
* The complex of fliN + fliM + fliG acts indirectly on the complex of motA/DM40_3752 [motA] + motB/DM40_3753 [motB].
* DM40_962 [cheR]/DM40_5378 [cheBR] activates and inhibits tar group and DM40_3195 [aer]/DM40_3196 [aer] by methylation.
* cheZ inhibits cheY/DM40_4121 [cheY]/DM40_958 [cheY] by dephosphorylation.
* fliN inhibits cheY/DM40_4121 [cheY]/DM40_958 [cheY] by dephosphorylation.
* D-Ribose activates DM40_2241 [rbsB]/DM40_4980 [rbsB].
* Dipeptide activates DM40_523 [dppA].
* Serine activates DM40_2246 [tsr] group (tar, DM40_2246 [tsr], DM40_3687 [tsr], DM40_4638 [tsr], DM40_961 [tsr]).
* DM40_2246 [tsr] group activates the complex of DM40_960 [cheW] + cheA/DM40_4117 [cheA].

Genes
* DM40_962: cheR methyltransferase, all-alpha domain protein [K00575; EC 2.1.1.80]
* fliG (DM40_669): flagellar motor switch protein FliG [K02410]
* fliM (DM40_820): flagellar motor switch protein FliM [K02416]
* fliN (DM40_819): flagellar motor switch protein FliN [K02417]
* DM40_3752: motA/TolQ/ExbB proton channel family protein [K02556]
* motA (DM40_956): flagellar motor stator protein MotA [K02556]
* DM40_3753: chemotaxis protein MotB [K02557]
* motB (DM40_957): chemotaxis protein MotB [K02557]
* DM40_1999: methyl-accepting chemotaxis (MCP) signaling domain protein [K03406]
* DM40_2070: hypothetical protein [K03406]
* DM40_3754: methyl-accepting chemotaxis (MCP) signaling domain protein [K03406]
* DM40_4309: methyl-accepting chemotaxis (MCP) signaling domain protein [K03406]
* DM40_436: methyl-accepting chemotaxis (MCP) signaling domain protein [K03406]
* DM40_4369: methyl-accepting chemotaxis (MCP) signaling domain protein [K03406]
* DM40_4790: methyl-accepting chemotaxis (MCP) signaling domain protein [K03406]
* DM40_5491: methyl-accepting chemotaxis (MCP) signaling domain protein [K03406]
* DM40_5797: methyl-accepting chemotaxis (MCP) signaling domain protein [K03406]
* DM40_5805: methyl-accepting chemotaxis (MCP) signaling domain protein [K03406]
* DM40_4117: HAMP domain protein [K03407; EC 2.7.13.3]
* cheA (DM40_959): chemotaxis protein CheA [K03407; EC 2.7.13.3]
* DM40_960: cheW-like domain protein [K03408]
* DM40_3402: chemotaxis protein CheC [K03410]
* DM40_963: cheD chemotactic sensory transduction family protein [K03411; EC 3.5.1.44]
* DM40_964: cheB methylesterase family protein [K03412; EC 3.1.1.61, 3.5.1.44]
* DM40_4121: response regulator [K03413]
* DM40_958: response regulator [K03413]
* cheY (DM40_965): chemotaxis protein CheY [K03413]
* cheZ (DM40_966): chemotaxis protein CheZ [K03414]
* DM40_3195: sensory box protein [K03776]
* DM40_3196: sensory box protein [K03776]
* DM40_2246: hypothetical protein [K05874]
* tar (DM40_3283): methyl-accepting chemotaxis protein II [K05874]
* DM40_3687: hypothetical protein [K05874]
* DM40_4638: methyl-accepting chemotaxis (MCP) signaling domain protein [K05874]
* DM40_961: hypothetical protein [K05874]
* DM40_2241: periplasmic binding s and sugar binding domain of LacI family protein [K10439]
* DM40_4980: periplasmic binding s and sugar binding domain of LacI family protein [K10439]
* DM40_523: bacterial extracellular solute-binding s, 5 Middle family protein [K12368]
* DM40_5378: cheR methyltransferase, all-alpha domain protein [K13924; EC 2.1.1.80, 3.1.1.61]

Name of this pathway: Bacterial chemotaxis - Burkholderia cenocepacia DWS 37E-2
KEGG pathway bcew02030
Class: Cellular Processes > Cell motility

Chemotaxis is the process by which cells sense chemical gradients in their environment and then move towards more favorable conditions. In chemotaxis, events at the receptors control autophosphorylation of the CheA histidine kinase, and the phosphohistidine is the substrate for the response regulator CheY, which catalyzes the transfer of the phosphoryl group to a conserved aspartate. The resulting CheY-P can interact with the switch mechanism in the motor. This interaction causes a change in behavior, such as in direction or speed of rotation of flagella.
